One subsystem of bin29.mdl (vicru93/Community-scale-metabolic-modelling-in-AD), a genome-scale metabolic model of an organism or community that the file does not name: 9 reactions and 23 genes.
The model file names no subsystems; reactions are grouped by the subsystem or pathway that their identifiers have in BiGG, VMH, KEGG or MetaCyc, so a group may be only a fragment of its pathway.

reaction | equation | compartment | EC | gene rule | PMID
UDP-N-acetylmuramate:NADP+ oxidoreductase | NADP + UDP-MurNAc <=> NADPH + H+ + UDP-N-acetylglucosamine enolpyruvate | cytosol | 1.3.1.98, 1.1.1.158 | (bin29.fa_assembly.RAST.CDS.1441_mRNA and bin29.fa_assembly.RAST.CDS.1441) or bin29.fa_assembly.RAST.CDS.1441 | -
Acetyl-CoA:D-glucosamine-1-phosphate N-acetyltransferase | Acetyl-CoA + D-Glucosamine1-phosphate => CoA + H+ + N-Acetyl-D-glucosamine1-phosphate | cytosol | 2.3.1.157 | bin29.fa_assembly.RAST.CDS.2116 and bin29.fa_assembly.RAST.CDS.2116_mRNA and bin29.fa_assembly.RAST.CDS.932 | -
UTP:N-acetyl-alpha-D-glucosamine-1-phosphate uridylyltransferase | UTP + N-Acetyl-D-glucosamine1-phosphate => PPi + UDP-N-acetylglucosamine | cytosol | 2.7.7.23 | bin29.fa_assembly.RAST.CDS.2116 and bin29.fa_assembly.RAST.CDS.2116_mRNA and bin29.fa_assembly.RAST.CDS.932 | -
UDP-N-acetyl-D-glucosamine 2-epimerase | H2O + UDP-N-acetylglucosamine => UDP + N-Acetyl-D-mannosamine | cytosol | 5.1.3.14, 3.2.1.183 | bin29.fa_assembly.RAST.CDS.1363 and bin29.fa_assembly.RAST.CDS.1363_mRNA | -
UDP-N-acetyl-D-glucosamine 2-epimerase | UDP-N-acetylglucosamine <=> UDP-N-acetyl-D-mannosamine | cytosol | 5.1.3.14 | bin29.fa_assembly.RAST.CDS.1363 and bin29.fa_assembly.RAST.CDS.1363_mRNA | -
Phosphoenolpyruvate:UDP-N-acetyl-D-glucosamine 1-carboxyvinyl-transferase | UDP-N-acetylglucosamine + Phosphoenolpyruvate => Phosphate + UDP-N-acetylglucosamine enolpyruvate | cytosol | 2.5.1.7 | bin29.fa_assembly.RAST.CDS.1218_mRNA and bin29.fa_assembly.RAST.CDS.1850 and bin29.fa_assembly.RAST.CDS.13_mRNA and bin29.fa_assembly.RAST.CDS.13 and bin29.fa_assembly.RAST.CDS.875 and bin29.fa_assembly.RAST.CDS.1218 and bin29.fa_assembly.RAST.CDS.2554_mRNA and bin29.fa_assembly.RAST.CDS.1850_mRNA and bin29.fa_assembly.RAST.CDS.2554 and bin29.fa_assembly.RAST.CDS.875_mRNA | -
UDP-N-acetyl-D-glucosamine:NAD+ 6-oxidoreductase | H2O + 2 NAD + UDP-N-acetylglucosamine <=> 2 NADH + 3 H+ + UDP-N-acetyl-D-glucosaminouronate | cytosol | 1.1.1.136 | bin29.fa_assembly.RAST.CDS.2758_mRNA and bin29.fa_assembly.RAST.CDS.2758 | -
D-Glucosamine 1-phosphate 1,6-phosphomutase | D-Glucosamine1-phosphate <=> D-Glucosamine phosphate | cytosol | 5.4.2.10 | bin29.fa_assembly.RAST.CDS.2115 and bin29.fa_assembly.RAST.CDS.2115_mRNA | -
D-glucosamine-6-phosphate aminohydrolase (ketol isomerizing) | H2O + D-Glucosamine phosphate => NH3 + D-fructose-6-phosphate | cytosol | 3.5.99.6 | bin29.fa_assembly.RAST.CDS.1804 and bin29.fa_assembly.RAST.CDS.1804_mRNA | -

Genes: bin29.fa_assembly.RAST.CDS.1363, bin29.fa_assembly.RAST.CDS.1363_mRNA, bin29.fa_assembly.RAST.CDS.1804, bin29.fa_assembly.RAST.CDS.1804_mRNA, bin29.fa_assembly.RAST.CDS.1441_mRNA, bin29.fa_assembly.RAST.CDS.1441, bin29.fa_assembly.RAST.CDS.1218_mRNA, bin29.fa_assembly.RAST.CDS.1850, bin29.fa_assembly.RAST.CDS.13_mRNA, bin29.fa_assembly.RAST.CDS.13, bin29.fa_assembly.RAST.CDS.875, bin29.fa_assembly.RAST.CDS.1218, bin29.fa_assembly.RAST.CDS.2554_mRNA, bin29.fa_assembly.RAST.CDS.1850_mRNA, bin29.fa_assembly.RAST.CDS.2554, bin29.fa_assembly.RAST.CDS.875_mRNA, bin29.fa_assembly.RAST.CDS.2758_mRNA, bin29.fa_assembly.RAST.CDS.2758, bin29.fa_assembly.RAST.CDS.2116, bin29.fa_assembly.RAST.CDS.2116_mRNA, bin29.fa_assembly.RAST.CDS.932, bin29.fa_assembly.RAST.CDS.2115, bin29.fa_assembly.RAST.CDS.2115_mRNA

Subsystem: Amino sugar and nucleotide sugar metabolism